Butirosin and neomycin biosynthesis in Streptococcus pneumoniae (strain AP200)
Subsystem of Path2Models BMID000000142041, a genome-scale metabolic model of Streptococcus pneumoniae (strain AP200). It holds 1 reaction and 1 gene.
The model assigns no subsystems; reactions are grouped by the KEGG pathway of their KEGG reaction, so a group may be only a fragment of its pathway. Arrows are two-way because the pipeline did not curate directions.

1. ATP:D-glucose 6-phosphotransferase (MNXR2720_i), EC 2.7.1.1, 2.7.1.2
   H(+) + beta-D-glucose 6-phosphate(2-) + ADP <-> ATP + D-glucopyranose  (intracellular)
   Genes: SPAP_0657